Transport, extracellular in Carnobacterium maltaromaticum (part 2 of 2)
Subsystem of Carnobacterium_maltaromaticum_S44_bc39_testmultiplegenomes (TheMEMOLab/SalmonMicrobialGenomeAtlas_SMGA), a genome-scale metabolic model of Carnobacterium maltaromaticum. It holds 99 reactions and 252 genes.

57. D-mannose transport via PEP:Pyr PTS
   D-Mannose [extracellular space] + Phosphoenolpyruvate [cytosol] -> D-Mannose 6-phosphate [cytosol] + Pyruvate [cytosol]
   Genes: (Carnobacterium_maltaromaticum_S44_bc39__testmultiplegenomes.RAST.CDS.144 or Carnobacterium_maltaromaticum_S44_bc39__testmultiplegenomes.RAST.CDS.143 or Carnobacterium_maltaromaticum_S44_bc39__testmultiplegenomes.RAST.CDS.1194 or Carnobacterium_maltaromaticum_S44_bc39__testmultiplegenomes.RAST.CDS.4320) or (Carnobacterium_maltaromaticum_S44_bc39__testmultiplegenomes.RAST.CDS.2714 or Carnobacterium_maltaromaticum_S44_bc39__testmultiplegenomes.RAST.CDS.2715) or Carnobacterium_maltaromaticum_S44_bc39__testmultiplegenomes.RAST.CDS.4317 or (Carnobacterium_maltaromaticum_S44_bc39__testmultiplegenomes.RAST.CDS.139 or Carnobacterium_maltaromaticum_S44_bc39__testmultiplegenomes.RAST.CDS.1189 or Carnobacterium_maltaromaticum_S44_bc39__testmultiplegenomes.RAST.CDS.140) or (Carnobacterium_maltaromaticum_S44_bc39__testmultiplegenomes.RAST.CDS.140 or Carnobacterium_maltaromaticum_S44_bc39__testmultiplegenomes.RAST.CDS.4318 or Carnobacterium_maltaromaticum_S44_bc39__testmultiplegenomes.RAST.CDS.139 or Carnobacterium_maltaromaticum_S44_bc39__testmultiplegenomes.RAST.CDS.1191) or (Carnobacterium_maltaromaticum_S44_bc39__testmultiplegenomes.RAST.CDS.1193 or Carnobacterium_maltaromaticum_S44_bc39__testmultiplegenomes.RAST.CDS.142 or Carnobacterium_maltaromaticum_S44_bc39__testmultiplegenomes.RAST.CDS.1192 or Carnobacterium_maltaromaticum_S44_bc39__testmultiplegenomes.RAST.CDS.141 or Carnobacterium_maltaromaticum_S44_bc39__testmultiplegenomes.RAST.CDS.4319) or Carnobacterium_maltaromaticum_S44_bc39__testmultiplegenomes.RAST.CDS.4329

58. D-methionine transport via ABC system
   ATP [cytosol] + H2O [cytosol] + D-Methionine [extracellular space] -> ADP [cytosol] + H+ [cytosol] + D-Methionine [cytosol] + phosphate [cytosol]
   Genes: (Carnobacterium_maltaromaticum_S44_bc39__testmultiplegenomes.RAST.CDS.221 or Carnobacterium_maltaromaticum_S44_bc39__testmultiplegenomes.RAST.CDS.3300 or Carnobacterium_maltaromaticum_S44_bc39__testmultiplegenomes.RAST.CDS.1157) and (Carnobacterium_maltaromaticum_S44_bc39__testmultiplegenomes.RAST.CDS.1155 or Carnobacterium_maltaromaticum_S44_bc39__testmultiplegenomes.RAST.CDS.1156 or Carnobacterium_maltaromaticum_S44_bc39__testmultiplegenomes.RAST.CDS.3299)

59. L-methionine S-oxide transport via ABC system
   ATP [cytosol] + H2O [cytosol] + L-Methionine Sulfoxide [extracellular space] -> ADP [cytosol] + H+ [cytosol] + L-Methionine Sulfoxide [cytosol] + phosphate [cytosol]
   Genes: (Carnobacterium_maltaromaticum_S44_bc39__testmultiplegenomes.RAST.CDS.221 or Carnobacterium_maltaromaticum_S44_bc39__testmultiplegenomes.RAST.CDS.1157 or Carnobacterium_maltaromaticum_S44_bc39__testmultiplegenomes.RAST.CDS.3300) and (Carnobacterium_maltaromaticum_S44_bc39__testmultiplegenomes.RAST.CDS.1156 or Carnobacterium_maltaromaticum_S44_bc39__testmultiplegenomes.RAST.CDS.3299 or Carnobacterium_maltaromaticum_S44_bc39__testmultiplegenomes.RAST.CDS.1155)

60. L-methionine R-oxide transport via ABC system
   ATP [cytosol] + H2O [cytosol] + L-methionine-R-sulfoxide [extracellular space] -> ADP [cytosol] + H+ [cytosol] + L-methionine-R-sulfoxide [cytosol] + phosphate [cytosol]
   Genes: (Carnobacterium_maltaromaticum_S44_bc39__testmultiplegenomes.RAST.CDS.221 or Carnobacterium_maltaromaticum_S44_bc39__testmultiplegenomes.RAST.CDS.1157 or Carnobacterium_maltaromaticum_S44_bc39__testmultiplegenomes.RAST.CDS.3300) and (Carnobacterium_maltaromaticum_S44_bc39__testmultiplegenomes.RAST.CDS.1155 or Carnobacterium_maltaromaticum_S44_bc39__testmultiplegenomes.RAST.CDS.1156 or Carnobacterium_maltaromaticum_S44_bc39__testmultiplegenomes.RAST.CDS.3299)

61. L-methionine transport via ABC system
   ATP [cytosol] + H2O [cytosol] + L-methionine [extracellular space] -> ADP [cytosol] + H+ [cytosol] + L-methionine [cytosol] + phosphate [cytosol]
   Genes: ((Carnobacterium_maltaromaticum_S44_bc39__testmultiplegenomes.RAST.CDS.221 or Carnobacterium_maltaromaticum_S44_bc39__testmultiplegenomes.RAST.CDS.1157 or Carnobacterium_maltaromaticum_S44_bc39__testmultiplegenomes.RAST.CDS.3300) and (Carnobacterium_maltaromaticum_S44_bc39__testmultiplegenomes.RAST.CDS.1155 or Carnobacterium_maltaromaticum_S44_bc39__testmultiplegenomes.RAST.CDS.3299 or Carnobacterium_maltaromaticum_S44_bc39__testmultiplegenomes.RAST.CDS.1156)) or (Carnobacterium_maltaromaticum_S44_bc39__testmultiplegenomes.RAST.CDS.1154 or Carnobacterium_maltaromaticum_S44_bc39__testmultiplegenomes.RAST.CDS.3298 or Carnobacterium_maltaromaticum_S44_bc39__testmultiplegenomes.RAST.CDS.1127)

62. mannitol transport via PEP:Pyr PTS
   D-Mannitol [extracellular space] + Phosphoenolpyruvate [cytosol] -> D-Mannitol 1-phosphate [cytosol] + Pyruvate [cytosol]
   Genes: (Carnobacterium_maltaromaticum_S44_bc39__testmultiplegenomes.RAST.CDS.2715 or Carnobacterium_maltaromaticum_S44_bc39__testmultiplegenomes.RAST.CDS.2714) or (Carnobacterium_maltaromaticum_S44_bc39__testmultiplegenomes.RAST.CDS.2125 or Carnobacterium_maltaromaticum_S44_bc39__testmultiplegenomes.RAST.CDS.2124 or Carnobacterium_maltaromaticum_S44_bc39__testmultiplegenomes.RAST.CDS.316 or Carnobacterium_maltaromaticum_S44_bc39__testmultiplegenomes.RAST.CDS.315) or (Carnobacterium_maltaromaticum_S44_bc39__testmultiplegenomes.RAST.CDS.2125 or Carnobacterium_maltaromaticum_S44_bc39__testmultiplegenomes.RAST.CDS.316 or Carnobacterium_maltaromaticum_S44_bc39__testmultiplegenomes.RAST.CDS.315 or Carnobacterium_maltaromaticum_S44_bc39__testmultiplegenomes.RAST.CDS.2124) or (Carnobacterium_maltaromaticum_S44_bc39__testmultiplegenomes.RAST.CDS.2125 or Carnobacterium_maltaromaticum_S44_bc39__testmultiplegenomes.RAST.CDS.2121)

63. manganese transport via ABC system, EC 3.6.3.35
   ATP [cytosol] + H2O [cytosol] + Mn2+ [extracellular space] -> ADP [cytosol] + H+ [cytosol] + Mn2+ [cytosol] + phosphate [cytosol]
   Genes: (Carnobacterium_maltaromaticum_S44_bc39__testmultiplegenomes.RAST.CDS.3737 or Carnobacterium_maltaromaticum_S44_bc39__testmultiplegenomes.RAST.CDS.3738) and Carnobacterium_maltaromaticum_S44_bc39__testmultiplegenomes.RAST.CDS.3739 and Carnobacterium_maltaromaticum_S44_bc39__testmultiplegenomes.RAST.CDS.3736

64. manganese transport in via proton symport
   H+ [extracellular space] + Mn2+ [extracellular space] -> H+ [cytosol] + Mn2+ [cytosol]
   Genes: Carnobacterium_maltaromaticum_S44_bc39__testmultiplegenomes.RAST.CDS.1938

65. Uptake of Nicotinic Acid
   Nicotinate [extracellular space] -> Nicotinate [cytosol]

66. Sodium Proton Antiporter (H:Na Is 1:1)
   H+ [extracellular space] + Sodium [cytosol] <-> H+ [cytosol] + Sodium [extracellular space]
   Genes: (Carnobacterium_maltaromaticum_S44_bc39__testmultiplegenomes.RAST.CDS.2755 or Carnobacterium_maltaromaticum_S44_bc39__testmultiplegenomes.RAST.CDS.3701 or Carnobacterium_maltaromaticum_S44_bc39__testmultiplegenomes.RAST.CDS.2757 or Carnobacterium_maltaromaticum_S44_bc39__testmultiplegenomes.RAST.CDS.485 or Carnobacterium_maltaromaticum_S44_bc39__testmultiplegenomes.RAST.CDS.2756 or Carnobacterium_maltaromaticum_S44_bc39__testmultiplegenomes.RAST.CDS.486 or Carnobacterium_maltaromaticum_S44_bc39__testmultiplegenomes.RAST.CDS.2468) or (Carnobacterium_maltaromaticum_S44_bc39__testmultiplegenomes.RAST.CDS.2756 or Carnobacterium_maltaromaticum_S44_bc39__testmultiplegenomes.RAST.CDS.485 or Carnobacterium_maltaromaticum_S44_bc39__testmultiplegenomes.RAST.CDS.2468 or Carnobacterium_maltaromaticum_S44_bc39__testmultiplegenomes.RAST.CDS.486 or Carnobacterium_maltaromaticum_S44_bc39__testmultiplegenomes.RAST.CDS.2755 or Carnobacterium_maltaromaticum_S44_bc39__testmultiplegenomes.RAST.CDS.2757 or Carnobacterium_maltaromaticum_S44_bc39__testmultiplegenomes.RAST.CDS.3701) or (Carnobacterium_maltaromaticum_S44_bc39__testmultiplegenomes.RAST.CDS.768 or Carnobacterium_maltaromaticum_S44_bc39__testmultiplegenomes.RAST.CDS.765 or Carnobacterium_maltaromaticum_S44_bc39__testmultiplegenomes.RAST.CDS.766 or Carnobacterium_maltaromaticum_S44_bc39__testmultiplegenomes.RAST.CDS.767) or Carnobacterium_maltaromaticum_S44_bc39__testmultiplegenomes.RAST.CDS.4199 or Carnobacterium_maltaromaticum_S44_bc39__testmultiplegenomes.RAST.CDS.4200 or (Carnobacterium_maltaromaticum_S44_bc39__testmultiplegenomes.RAST.CDS.4198 or Carnobacterium_maltaromaticum_S44_bc39__testmultiplegenomes.RAST.CDS.4196 or Carnobacterium_maltaromaticum_S44_bc39__testmultiplegenomes.RAST.CDS.4197) or (Carnobacterium_maltaromaticum_S44_bc39__testmultiplegenomes.RAST.CDS.779 or Carnobacterium_maltaromaticum_S44_bc39__testmultiplegenomes.RAST.CDS.780) or (Carnobacterium_maltaromaticum_S44_bc39__testmultiplegenomes.RAST.CDS.258 or Carnobacterium_maltaromaticum_S44_bc39__testmultiplegenomes.RAST.CDS.1410) or Carnobacterium_maltaromaticum_S44_bc39__testmultiplegenomes.RAST.CDS.3205 or Carnobacterium_maltaromaticum_S44_bc39__testmultiplegenomes.RAST.CDS.1708 or Carnobacterium_maltaromaticum_S44_bc39__testmultiplegenomes.RAST.CDS.1710 or Carnobacterium_maltaromaticum_S44_bc39__testmultiplegenomes.RAST.CDS.3721

67. Transport of Ammonium ion
   Ammonium [extracellular space] <-> Ammonium [cytosol]

68. O2 transport in via diffusion
   O2 [extracellular space] -> O2 [cytosol]

69. Lead (Pb+2) ABC transporter
   ATP [cytosol] + H2O [cytosol] + Lead [cytosol] -> ADP [cytosol] + H+ [cytosol] + Lead [extracellular space] + phosphate [cytosol]
   Genes: Carnobacterium_maltaromaticum_S44_bc39__testmultiplegenomes.RAST.CDS.828 or Carnobacterium_maltaromaticum_S44_bc39__testmultiplegenomes.RAST.CDS.827 or Carnobacterium_maltaromaticum_S44_bc39__testmultiplegenomes.RAST.CDS.1685 or Carnobacterium_maltaromaticum_S44_bc39__testmultiplegenomes.RAST.CDS.2811 or Carnobacterium_maltaromaticum_S44_bc39__testmultiplegenomes.RAST.CDS.1683 or Carnobacterium_maltaromaticum_S44_bc39__testmultiplegenomes.RAST.CDS.1684 or Carnobacterium_maltaromaticum_S44_bc39__testmultiplegenomes.RAST.CDS.2812 or Carnobacterium_maltaromaticum_S44_bc39__testmultiplegenomes.RAST.CDS.3693 or Carnobacterium_maltaromaticum_S44_bc39__testmultiplegenomes.RAST.CDS.4151 or Carnobacterium_maltaromaticum_S44_bc39__testmultiplegenomes.RAST.CDS.4150 or Carnobacterium_maltaromaticum_S44_bc39__testmultiplegenomes.RAST.CDS.847

70. L-phenylalanine reversible transport via proton symport
   H+ [extracellular space] + L-phenylalanine [extracellular space] <-> H+ [cytosol] + L-phenylalanine [cytosol]

71. phosphate transport via ABC system, EC 3.6.3.27
   ATP [cytosol] + H2O [cytosol] + phosphate [extracellular space] -> ADP [cytosol] + H+ [cytosol] + 2 phosphate [cytosol]
   Genes: (Carnobacterium_maltaromaticum_S44_bc39__testmultiplegenomes.RAST.CDS.3089 or Carnobacterium_maltaromaticum_S44_bc39__testmultiplegenomes.RAST.CDS.3088 or Carnobacterium_maltaromaticum_S44_bc39__testmultiplegenomes.RAST.CDS.3090) or Carnobacterium_maltaromaticum_S44_bc39__testmultiplegenomes.RAST.CDS.3087 or (Carnobacterium_maltaromaticum_S44_bc39__testmultiplegenomes.RAST.CDS.3081 or Carnobacterium_maltaromaticum_S44_bc39__testmultiplegenomes.RAST.CDS.3082) or (Carnobacterium_maltaromaticum_S44_bc39__testmultiplegenomes.RAST.CDS.2326 or Carnobacterium_maltaromaticum_S44_bc39__testmultiplegenomes.RAST.CDS.772 or Carnobacterium_maltaromaticum_S44_bc39__testmultiplegenomes.RAST.CDS.997 or Carnobacterium_maltaromaticum_S44_bc39__testmultiplegenomes.RAST.CDS.2327 or Carnobacterium_maltaromaticum_S44_bc39__testmultiplegenomes.RAST.CDS.3472 or Carnobacterium_maltaromaticum_S44_bc39__testmultiplegenomes.RAST.CDS.184 or Carnobacterium_maltaromaticum_S44_bc39__testmultiplegenomes.RAST.CDS.3415 or Carnobacterium_maltaromaticum_S44_bc39__testmultiplegenomes.RAST.CDS.3682 or Carnobacterium_maltaromaticum_S44_bc39__testmultiplegenomes.RAST.CDS.3681 or Carnobacterium_maltaromaticum_S44_bc39__testmultiplegenomes.RAST.CDS.3483 or Carnobacterium_maltaromaticum_S44_bc39__testmultiplegenomes.RAST.CDS.1158 or Carnobacterium_maltaromaticum_S44_bc39__testmultiplegenomes.RAST.CDS.186 or Carnobacterium_maltaromaticum_S44_bc39__testmultiplegenomes.RAST.CDS.4084 or Carnobacterium_maltaromaticum_S44_bc39__testmultiplegenomes.RAST.CDS.183 or Carnobacterium_maltaromaticum_S44_bc39__testmultiplegenomes.RAST.CDS.4083) or (Carnobacterium_maltaromaticum_S44_bc39__testmultiplegenomes.RAST.CDS.3085 or Carnobacterium_maltaromaticum_S44_bc39__testmultiplegenomes.RAST.CDS.3086)

72. Pantothenate reversible transport via proton symport
   H+ [extracellular space] + (R)-Pantothenate [extracellular space] <-> H+ [cytosol] + (R)-Pantothenate [cytosol]

73. Putrescine-ABC transport, EC 3.6.3.31
   ATP [cytosol] + H2O [cytosol] + Putrescine [extracellular space] -> ADP [cytosol] + H+ [cytosol] + phosphate [cytosol] + Putrescine [cytosol]
   Genes: (Carnobacterium_maltaromaticum_S44_bc39__testmultiplegenomes.RAST.CDS.4093 or Carnobacterium_maltaromaticum_S44_bc39__testmultiplegenomes.RAST.CDS.490 or Carnobacterium_maltaromaticum_S44_bc39__testmultiplegenomes.RAST.CDS.4092) or (Carnobacterium_maltaromaticum_S44_bc39__testmultiplegenomes.RAST.CDS.491 or Carnobacterium_maltaromaticum_S44_bc39__testmultiplegenomes.RAST.CDS.4089 or Carnobacterium_maltaromaticum_S44_bc39__testmultiplegenomes.RAST.CDS.4090 or Carnobacterium_maltaromaticum_S44_bc39__testmultiplegenomes.RAST.CDS.492) or (Carnobacterium_maltaromaticum_S44_bc39__testmultiplegenomes.RAST.CDS.488 or Carnobacterium_maltaromaticum_S44_bc39__testmultiplegenomes.RAST.CDS.4091) or (Carnobacterium_maltaromaticum_S44_bc39__testmultiplegenomes.RAST.CDS.4094 or Carnobacterium_maltaromaticum_S44_bc39__testmultiplegenomes.RAST.CDS.489)

74. riboflavin transport in via proton symport reversible
   H+ [extracellular space] + Riboflavin [extracellular space] <-> H+ [cytosol] + Riboflavin [cytosol]
   Genes: Carnobacterium_maltaromaticum_S44_bc39__testmultiplegenomes.RAST.CDS.1804

75. D-ribose transport via ABC system, EC 3.6.3.17
   ATP [cytosol] + H2O [cytosol] + D-ribose [extracellular space] -> ADP [cytosol] + H+ [cytosol] + phosphate [cytosol] + D-ribose [cytosol]
   Genes: Carnobacterium_maltaromaticum_S44_bc39__testmultiplegenomes.RAST.CDS.3314 or Carnobacterium_maltaromaticum_S44_bc39__testmultiplegenomes.RAST.CDS.3313 or Carnobacterium_maltaromaticum_S44_bc39__testmultiplegenomes.RAST.CDS.3317 or (Carnobacterium_maltaromaticum_S44_bc39__testmultiplegenomes.RAST.CDS.3316 or Carnobacterium_maltaromaticum_S44_bc39__testmultiplegenomes.RAST.CDS.3315)

76. salicin transport via PEP:Pyr PTS
   Phosphoenolpyruvate [cytosol] + Salicin [extracellular space] -> Pyruvate [cytosol] + Salicin 6-phosphate [cytosol]
   Genes: Carnobacterium_maltaromaticum_S44_bc39__testmultiplegenomes.RAST.CDS.2715 or Carnobacterium_maltaromaticum_S44_bc39__testmultiplegenomes.RAST.CDS.2714

77. D sorbitol transport via PEPPyr PTS
   Phosphoenolpyruvate [cytosol] + D-glucitol [extracellular space] -> Pyruvate [cytosol] + D-Sorbitol 6-phosphate [cytosol]
   Genes: (Carnobacterium_maltaromaticum_S44_bc39__testmultiplegenomes.RAST.CDS.2715 or Carnobacterium_maltaromaticum_S44_bc39__testmultiplegenomes.RAST.CDS.2714) or Carnobacterium_maltaromaticum_S44_bc39__testmultiplegenomes.RAST.CDS.931

78. Siroheme transport via ABC system
   ATP [cytosol] + H2O [cytosol] + Siroheme [extracellular space] -> ADP [cytosol] + H+ [cytosol] + phosphate [cytosol] + Siroheme [cytosol]

79. sulfate transport in via proton symport
   H+ [extracellular space] + sulfate [extracellular space] <-> H+ [cytosol] + sulfate [cytosol]
   Genes: Carnobacterium_maltaromaticum_S44_bc39__testmultiplegenomes.RAST.CDS.1922

80. spermidine transport via ABC system, EC 3.6.3.31
   ATP [cytosol] + H2O [cytosol] + Spermidine [extracellular space] -> ADP [cytosol] + H+ [cytosol] + phosphate [cytosol] + Spermidine [cytosol]
   Genes: (Carnobacterium_maltaromaticum_S44_bc39__testmultiplegenomes.RAST.CDS.490 or Carnobacterium_maltaromaticum_S44_bc39__testmultiplegenomes.RAST.CDS.4093 or Carnobacterium_maltaromaticum_S44_bc39__testmultiplegenomes.RAST.CDS.4092) or (Carnobacterium_maltaromaticum_S44_bc39__testmultiplegenomes.RAST.CDS.4090 or Carnobacterium_maltaromaticum_S44_bc39__testmultiplegenomes.RAST.CDS.492 or Carnobacterium_maltaromaticum_S44_bc39__testmultiplegenomes.RAST.CDS.491 or Carnobacterium_maltaromaticum_S44_bc39__testmultiplegenomes.RAST.CDS.4089) or (Carnobacterium_maltaromaticum_S44_bc39__testmultiplegenomes.RAST.CDS.488 or Carnobacterium_maltaromaticum_S44_bc39__testmultiplegenomes.RAST.CDS.4091) or (Carnobacterium_maltaromaticum_S44_bc39__testmultiplegenomes.RAST.CDS.489 or Carnobacterium_maltaromaticum_S44_bc39__testmultiplegenomes.RAST.CDS.4094)

81. succinate transport via proton symport
   H+ [extracellular space] + Succinate [extracellular space] <-> H+ [cytosol] + Succinate [cytosol]

82. sucrose transport via PEP:Pyr PTS
   Phosphoenolpyruvate [cytosol] + Sucrose [extracellular space] -> Pyruvate [cytosol] + Sucrose 6-phosphate [cytosol]
   Genes: Carnobacterium_maltaromaticum_S44_bc39__testmultiplegenomes.RAST.CDS.617 or Carnobacterium_maltaromaticum_S44_bc39__testmultiplegenomes.RAST.CDS.617 or (Carnobacterium_maltaromaticum_S44_bc39__testmultiplegenomes.RAST.CDS.2714 or Carnobacterium_maltaromaticum_S44_bc39__testmultiplegenomes.RAST.CDS.2715)

83. Thiamine Transport in via Proton Antiport
   H+ [cytosol] + Thiamin [extracellular space] <-> H+ [extracellular space] + Thiamin [cytosol]

84. trehalose transport via PEP:Pyr PTS, EC 2.7.1.69
   Phosphoenolpyruvate [cytosol] + Trehalose [extracellular space] -> Pyruvate [cytosol] + alpha,alpha-Trehalose 6-phosphate [cytosol]
   Genes: (Carnobacterium_maltaromaticum_S44_bc39__testmultiplegenomes.RAST.CDS.4261 or Carnobacterium_maltaromaticum_S44_bc39__testmultiplegenomes.RAST.CDS.4258 or Carnobacterium_maltaromaticum_S44_bc39__testmultiplegenomes.RAST.CDS.4260 or Carnobacterium_maltaromaticum_S44_bc39__testmultiplegenomes.RAST.CDS.4259) or (Carnobacterium_maltaromaticum_S44_bc39__testmultiplegenomes.RAST.CDS.4259 or Carnobacterium_maltaromaticum_S44_bc39__testmultiplegenomes.RAST.CDS.4258 or Carnobacterium_maltaromaticum_S44_bc39__testmultiplegenomes.RAST.CDS.4260 or Carnobacterium_maltaromaticum_S44_bc39__testmultiplegenomes.RAST.CDS.4261) or (Carnobacterium_maltaromaticum_S44_bc39__testmultiplegenomes.RAST.CDS.2715 or Carnobacterium_maltaromaticum_S44_bc39__testmultiplegenomes.RAST.CDS.2714)

85. L-tryptophan reversible transport via proton symport
   H+ [extracellular space] + L-tryptophan [extracellular space] <-> H+ [cytosol] + L-tryptophan [cytosol]

86. Tetradecanoate transport via proton symport
   H+ [extracellular space] + tetradecanoate (n-C14:0) [extracellular space] -> H+ [cytosol] + tetradecanoate (n-C14:0) [cytosol]

87. uracil transport in via proton symport
   H+ [extracellular space] + uracil [extracellular space] -> H+ [cytosol] + uracil [cytosol]
   Genes: Carnobacterium_maltaromaticum_S44_bc39__testmultiplegenomes.RAST.CDS.2005 or Carnobacterium_maltaromaticum_S44_bc39__testmultiplegenomes.RAST.CDS.2005

88. Urea Transport via Facilitate Diffusion
   Urea [extracellular space] <-> Urea [cytosol]
   Genes: Carnobacterium_maltaromaticum_S44_bc39__testmultiplegenomes.RAST.CDS.1135

89. L-valine transport via ABC system
   ATP [cytosol] + H2O [cytosol] + L-valine [extracellular space] -> ADP [cytosol] + H+ [cytosol] + phosphate [cytosol] + L-valine [cytosol]
   Genes: (Carnobacterium_maltaromaticum_S44_bc39__testmultiplegenomes.RAST.CDS.1010 or Carnobacterium_maltaromaticum_S44_bc39__testmultiplegenomes.RAST.CDS.1011) or Carnobacterium_maltaromaticum_S44_bc39__testmultiplegenomes.RAST.CDS.1012 or (Carnobacterium_maltaromaticum_S44_bc39__testmultiplegenomes.RAST.CDS.1006 or Carnobacterium_maltaromaticum_S44_bc39__testmultiplegenomes.RAST.CDS.1007) or (Carnobacterium_maltaromaticum_S44_bc39__testmultiplegenomes.RAST.CDS.1008 or Carnobacterium_maltaromaticum_S44_bc39__testmultiplegenomes.RAST.CDS.1009) or Carnobacterium_maltaromaticum_S44_bc39__testmultiplegenomes.RAST.CDS.1013

90. xanthine transport in via proton symport
   H+ [extracellular space] + Xanthine [extracellular space] -> H+ [cytosol] + Xanthine [cytosol]
   Genes: Carnobacterium_maltaromaticum_S44_bc39__testmultiplegenomes.RAST.CDS.1030

91. zinc transport via ABC system, EC 3.6.3.5
   ATP [cytosol] + H2O [cytosol] + Zinc [extracellular space] -> ADP [cytosol] + H+ [cytosol] + phosphate [cytosol] + Zinc [cytosol]
   Genes: Carnobacterium_maltaromaticum_S44_bc39__testmultiplegenomes.RAST.CDS.722 or (Carnobacterium_maltaromaticum_S44_bc39__testmultiplegenomes.RAST.CDS.510 or Carnobacterium_maltaromaticum_S44_bc39__testmultiplegenomes.RAST.CDS.509) or Carnobacterium_maltaromaticum_S44_bc39__testmultiplegenomes.RAST.CDS.508 or Carnobacterium_maltaromaticum_S44_bc39__testmultiplegenomes.RAST.CDS.507

92. Major Facilitator (Mfs) Tcdb:2.A.18.6.3
   L-glutamate [extracellular space] + Sodium [extracellular space] -> L-glutamate [cytosol] + Sodium [cytosol]
   Genes: Carnobacterium_maltaromaticum_S44_bc39__testmultiplegenomes.RAST.CDS.1040 or Carnobacterium_maltaromaticum_S44_bc39__testmultiplegenomes.RAST.CDS.1041 or Carnobacterium_maltaromaticum_S44_bc39__testmultiplegenomes.RAST.CDS.1039 or Carnobacterium_maltaromaticum_S44_bc39__testmultiplegenomes.RAST.CDS.1274

93. Y+Lat2 Utilized Transport
   L-arginine [extracellular space] + Ornithine [cytosol] <-> L-arginine [cytosol] + Ornithine [extracellular space]
   Genes: Carnobacterium_maltaromaticum_S44_bc39__testmultiplegenomes.RAST.CDS.1147 or Carnobacterium_maltaromaticum_S44_bc39__testmultiplegenomes.RAST.CDS.338 or Carnobacterium_maltaromaticum_S44_bc39__testmultiplegenomes.RAST.CDS.337

94. Copper transport via ABC system, EC 3.6.3.4
   ATP [cytosol] + Cu2+ [extracellular space] + H2O [cytosol] -> ADP [cytosol] + Cu2+ [cytosol] + H+ [cytosol] + phosphate [cytosol]
   Genes: Carnobacterium_maltaromaticum_S44_bc39__testmultiplegenomes.RAST.CDS.827 or Carnobacterium_maltaromaticum_S44_bc39__testmultiplegenomes.RAST.CDS.1683 or Carnobacterium_maltaromaticum_S44_bc39__testmultiplegenomes.RAST.CDS.1685 or Carnobacterium_maltaromaticum_S44_bc39__testmultiplegenomes.RAST.CDS.2811 or Carnobacterium_maltaromaticum_S44_bc39__testmultiplegenomes.RAST.CDS.828 or Carnobacterium_maltaromaticum_S44_bc39__testmultiplegenomes.RAST.CDS.4151 or Carnobacterium_maltaromaticum_S44_bc39__testmultiplegenomes.RAST.CDS.4150 or Carnobacterium_maltaromaticum_S44_bc39__testmultiplegenomes.RAST.CDS.847 or Carnobacterium_maltaromaticum_S44_bc39__testmultiplegenomes.RAST.CDS.2812 or Carnobacterium_maltaromaticum_S44_bc39__testmultiplegenomes.RAST.CDS.1684 or Carnobacterium_maltaromaticum_S44_bc39__testmultiplegenomes.RAST.CDS.3693

95. Copper export via ATPase, EC 3.6.3, 3.6.3.4
   ATP [cytosol] + Cu2+ [cytosol] + H2O [cytosol] -> ADP [cytosol] + Cu2+ [extracellular space] + H+ [cytosol] + phosphate [cytosol]
   Genes: Carnobacterium_maltaromaticum_S44_bc39__testmultiplegenomes.RAST.CDS.847 or Carnobacterium_maltaromaticum_S44_bc39__testmultiplegenomes.RAST.CDS.4150 or Carnobacterium_maltaromaticum_S44_bc39__testmultiplegenomes.RAST.CDS.4151 or Carnobacterium_maltaromaticum_S44_bc39__testmultiplegenomes.RAST.CDS.3693 or Carnobacterium_maltaromaticum_S44_bc39__testmultiplegenomes.RAST.CDS.2812 or Carnobacterium_maltaromaticum_S44_bc39__testmultiplegenomes.RAST.CDS.1684 or Carnobacterium_maltaromaticum_S44_bc39__testmultiplegenomes.RAST.CDS.1683 or Carnobacterium_maltaromaticum_S44_bc39__testmultiplegenomes.RAST.CDS.2811 or Carnobacterium_maltaromaticum_S44_bc39__testmultiplegenomes.RAST.CDS.1685 or Carnobacterium_maltaromaticum_S44_bc39__testmultiplegenomes.RAST.CDS.827 or Carnobacterium_maltaromaticum_S44_bc39__testmultiplegenomes.RAST.CDS.828

96. formate transport in via proton symport
   Formate [extracellular space] + H+ [extracellular space] <-> Formate [cytosol] + H+ [cytosol]
   Genes: Carnobacterium_maltaromaticum_S44_bc39__testmultiplegenomes.RAST.CDS.3374

97. OxalateFormate antiporter
   Formate [cytosol] + oxalate(2-) [extracellular space] <-> Formate [extracellular space] + oxalate(2-) [cytosol]
   Genes: Carnobacterium_maltaromaticum_S44_bc39__testmultiplegenomes.RAST.CDS.1046

98. magnesium transport via ABC system, EC 3.6.3.2
   ATP [cytosol] + H2O [cytosol] + magnesium [extracellular space] -> ADP [cytosol] + H+ [cytosol] + magnesium [cytosol] + phosphate [cytosol]

99. magnesium transport in/out via permease (no H+)
   magnesium [cytosol] <-> magnesium [extracellular space]
   Genes: Carnobacterium_maltaromaticum_S44_bc39__testmultiplegenomes.RAST.CDS.2497 or Carnobacterium_maltaromaticum_S44_bc39__testmultiplegenomes.RAST.CDS.134 or Carnobacterium_maltaromaticum_S44_bc39__testmultiplegenomes.RAST.CDS.2498 or Carnobacterium_maltaromaticum_S44_bc39__testmultiplegenomes.RAST.CDS.3936